Inositol phosphate metabolism in Salmonella enterica subsp enterica serovar Agona str 52 F 08
Subsystem of AGORA2 Salmonella enterica subsp enterica serovar Agona str 52 F 08, a genome-scale metabolic model of Salmonella enterica subsp enterica serovar Agona str 52 F 08, version 2.01. It holds 17 reactions and 21 genes.

reaction | equation | compartment | EC | gene rule | PMID
1-Phosphatidyl-1D-Myo-Inositol-3, 4-Bisphosphate 4-Phosphohydrolase | H2O + 1-phosphatidyl-1D-myo-inositol 3,4-bisphosphate(5-) -> 1-phosphatidyl-1D-myo-inositol 3-phosphate(3-) + phosphate | cytosol | 3.1.3.66 | SA52_RS26770 | -
Phosphatidylinositol-3, 4, 5-Trisphosphate 3-Phosphatase | H2O + 1-phosphatidyl-1D-myo-inositol 3,4-bisphosphate(5-) -> 1-phosphatidyl-1D-myo-inositol 4-phosphate(3-) + phosphate | cytosol | 3.1.3.67 | WP_000106854.1 | -
ATP:1-phosphatidyl-1D-myo-inositol-4-phosphate 5-phosphotransferase | ATP + 1-phosphatidyl-1D-myo-inositol 4-phosphate(3-) <-> ADP + H+ + phosphatidylinositol 4,5-bisphosphate | cytosol | - | WP_000983569.1 or WP_000818621.1 | -
Phosphatidylinositol-3,4,5-trisphosphate 3-phosphohydrolase | H2O + 1-phosphatidyl-1D-myo-inositol 3,4,5-trisphosphate(7-) <-> phosphatidylinositol 4,5-bisphosphate + phosphate | cytosol | - | WP_000948795.1 | -
Inositol-1, 3-Bisphosphate 3-Phosphatase | H2O + 1D-myo-Inositol 1,3-bisphosphate -> 1D-myo-inositol 1-phosphate(2-) + phosphate | cytosol | 3.1.3.64 | WP_000106854.1 | -
Myo-Inositol 1-Phosphatase | H2O + 1D-myo-inositol 1-phosphate(2-) -> myo-inositol + phosphate | cytosol | 3.1.3.25 | SA52_RS12385 | -
inositol 2 dehydrogenase | myo-inositol + NAD+ -> 2-Inosose + H+ + NADH | cytosol | 1.1.1.18 | WP_000172704.1 or WP_000736098.1 | -
2-Inosose dehydratase | 2-Inosose -> D-2,3-Diketo 4-deoxy-epi-inositol + H2O | cytosol | 4.2.1.44 | SA52_RS26665 | -
D-2,3-Diketo 4-deoxy-epi-inositol dehydratase | D-2,3-Diketo 4-deoxy-epi-inositol + H2O -> 2-deoxy-5-keto-D-gluconic acid + H+ | cytosol | 3.7.1 | SA52_RS26635 | -
5-deoxy-glucuronate isomerase (EC 5.3.1.-) | 5-Deoxy glucuronic acid <-> 2-deoxy-5-keto-D-gluconic acid | cytosol | 5.3.1.30 | WP_000002010.1 or SA52_RS26680 | -
2-Deoxy-5-Keto-D-gluconate kinase | ATP + 2-deoxy-5-keto-D-gluconic acid -> ADP + 6-phosphonato-5-dehydro-2-deoxy-D-gluconate(3-) + H+ | cytosol | 2.7.1.92 | (SA52_RS26680 or WP_000002010.1) and SA52_RS26640 | -
D-2,3-Dikety 4-deoxy-epi-inisitol dehydratase | D-2,3-Diketo 4-deoxy-epi-inositol + H2O -> 5-Deoxy glucuronic acid + H+ | cytosol | 3.7.1.22 | SA52_RS26635 or (SA52_RS21540 or WP_001098923.1) | -
Inositol-1, 4, 5-Trisphosphate 3-Kinase | ATP + 1D-myo-inositol 1,4,5-trisphosphate(6-) -> ADP + H+ + 1D-myo-inositol 1,3,4,5-tetrakisphosphate(8-) | cytosol | - | WP_000561696.1 or SA52_RS19820 | -
Inositol-3, 4-Bisphosphate 4-Phosphatase | H2O + 1D-myo-Inositol 3,4-bisphosphate -> 1D-myo-inositol 3-phosphate(2-) + phosphate | cytosol | 3.1.3.66 | SA52_RS26770 | -
Myo-Inositol 3-Phosphatase | H2O + 1D-myo-inositol 3-phosphate(2-) -> myo-inositol + phosphate | cytosol | 3.1.3.25 | SA52_RS12385 | -
Myo-Inositol 4-Phosphatase | H2O + 1D-myo-inositol 4-phosphate(2-) -> myo-inositol + phosphate | cytosol | 3.1.3.25 | SA52_RS12385 | -
myo-Inositol-hexakisphosphate 6-phosphohydrolase | H2O + myo-inositol hexakisphosphate(12-) <-> myo-inositol 1,3,4,5,6-pentakisphosphate(10-) + phosphate | cytosol | - | SA52_RS29265 or WP_001132983.1 or SA52_RS22420 or SA52_RS25795 | -

Genes: SA52_RS26665, WP_000002010.1, SA52_RS26680, SA52_RS26640, SA52_RS26635, SA52_RS21540, WP_001098923.1, SA52_RS26770, WP_000106854.1, WP_000172704.1, WP_000736098.1, WP_000561696.1, SA52_RS19820, SA52_RS12385, SA52_RS29265, WP_001132983.1, SA52_RS22420, SA52_RS25795, WP_000948795.1, WP_000983569.1, WP_000818621.1